Tryptophan metabolism in Escherichia coli DEC12B
Subsystem of AGORA2 Escherichia coli DEC12B, a genome-scale metabolic model of Escherichia coli DEC12B, version 2.01. It holds 17 reactions and 25 genes.

reaction | equation | compartment | EC | gene rule | PMID
5HLTDL: 5-Hydroxy-L-Tryptophan Decarboxy-Lyase | 5-hydroxy-L-tryptophan + H+ → CO2 + Serotonin | cytosol | 4.1.1.28 | BD23_RS02355 or WP_001005579.1 | -
5HXKYNDCL: 5-Hydroxykynurenamine Decarboxy-Lyase | 5-hydroxykynurenine + H+ → 5-Hydroxykynurenamine + CO2 | cytosol | 4.1.1.28 | WP_001005579.1 or BD23_RS02355 | -
ACACT1r: Acetyl Coenzyme A C-Acetyltransferase | 2 Acetyl-CoA ⇌ Acetoacetyl-CoA + CoA | cytosol | 2.3.1.9 | (BD23_RS04340 or WP_000438743.1 or WP_000531954.1 or BD23_RS11165) or (BD23_RS11165 or WP_000656036.1 or BD23_RS08265 or BD23_RS04340) | -
ANS: anthranilate synthase | chorismate + L-glutamine → anthranilate + L-glutamate + H+ + Pyruvate | cytosol | 4.1.3.27 | 868192.3.1773_2_5.peg or 868192.3.1774_1.peg | -
ANPRT: anthranilate phosphoribosyltransferase | anthranilate + 5-Phospho-alpha-D-ribose 1-diphosphate → Diphosphate + N-(5-Phospho-D-ribosyl)anthranilate | cytosol | 2.4.2.18 | 868192.3.1773_2_5.peg | -
PRAI: phosphoribosylanthranilate isomerase | N-(5-Phospho-D-ribosyl)anthranilate ⇌ 1-(2-Carboxyphenylamino)-1-deoxy-D-ribulose 5-phosphate | cytosol | 5.3.1.24 | 868192.3.1772_9_6.peg | -
IGPS: indole-3-glycerol-phosphate synthase | 1-(2-Carboxyphenylamino)-1-deoxy-D-ribulose 5-phosphate + H+ → C-(3-Indolyl)-glycerol 3-phosphate + CO2 + H2O | cytosol | 4.1.1.48 | 868192.3.1772_9_6.peg | -
TRPS1: tryptophan synthase (indoleglycerol phosphate) | C-(3-Indolyl)-glycerol 3-phosphate + L-serine → Glyceraldehyde 3-phosphate + H2O + L-tryptophan | cytosol | 4.2.1.20 | 868192.3.1770_10.peg or 868192.3.1771_11.peg | -
TRPS3r: (1S,2R)-1-C-(indol-3-yl)glycerol 3-phosphate | C-(3-Indolyl)-glycerol 3-phosphate ⇌ Glyceraldehyde 3-phosphate + Indole | cytosol | 4.2.1.20 | (BD23_RS17690 and BD23_RS17685) or BD23_RS23010 | -
TRPS2: tryptophan synthase (indole) | Indole + L-serine → H2O + L-tryptophan | cytosol | 4.2.1.122, 4.2.1.20 | (BD23_RS17690 and BD23_RS17685) or BD23_RS23010 | -
LTDCL: L-Tryptophan Decarboxy-Lyase | H+ + L-tryptophan → CO2 + Tryptamine | cytosol | 4.1.1.28 | WP_001005579.1 or BD23_RS02355 | -
L_TRPCOO: Tryptophan 2-monooxygenase | O2 + L-tryptophan → CO2 + H2O + Indole-3-acetamide | cytosol | 1.13.12.3 | - | -
TRPAS2i: Tryptophanase (L-tryptophan) irreversible | H2O + L-tryptophan → Indole + Ammonium + Pyruvate | cytosol | - | - | -
ANS2: anthranilate synthase 2 | chorismate + Ammonium → anthranilate + H2O + H+ + Pyruvate | cytosol | 4.1.3.27 | (BD23_RS17670 and BD23_RS17675) or (WP_000052205.1 or BD23_RS23180) | -
FEDHPNTOR: 5-(2-Formylethyl)-4,6-dihydroxypicolinate: NADP+ Oxidoreductase | 5-(beta-Formylethyl)-4,6-dihydroxypicolinate + H2O + NADP+ ⇌ 5-(beta-Carboxyethyl)-4,6-dihydroxypicolinate + 2 H+ + NADPH | cytosol | - | BD23_RS05165 or WP_000799956.1 or WP_001289165.1 | -
FEDHPOR: 5-(2-Formylethyl)-4,6-dihydroxypicolinate: NAD+ Oxidoreductase | 5-(beta-Formylethyl)-4,6-dihydroxypicolinate + H2O + NAD+ ⇌ 5-(beta-Carboxyethyl)-4,6-dihydroxypicolinate + 2 H+ + NADH | cytosol | - | WP_000799956.1 or BD23_RS05165 or WP_001289165.1 | -
HMR_4227: Catalase | 2 3-hydroxyanthranilate + 4 O2 → Cinnavalininate + 2 Hydrogen peroxide + 4 H+ + 2 superoxide | cytosol | 1.11.1.6 | BD23_RS02420 or BD23_RS15250 | -

Genes: BD23_RS02355, WP_001005579.1, BD23_RS04340, WP_000438743.1, WP_000531954.1, BD23_RS11165, WP_000656036.1, BD23_RS08265, 868192.3.1773_2_5.peg, 868192.3.1774_1.peg, BD23_RS17670, BD23_RS17675, WP_000052205.1, BD23_RS23180, BD23_RS05165, WP_000799956.1, WP_001289165.1, BD23_RS02420, BD23_RS15250, 868192.3.1772_9_6.peg, 868192.3.1770_10.peg, 868192.3.1771_11.peg, BD23_RS17690, BD23_RS17685, BD23_RS23010